Organism: Homo sapiens
Category: Metabolic

## Summary
A triglyceride (TG, triacylglycerol, TAG, or triacylglyceride) is an ester derived from glycerol and three fatty acids. Triglycerides are the main constituents of body fat in humans and other animals, as well as vegetable fat. They are also present in the blood to enable the bidirectional transference of adipose fat and blood glucose from the liver, and are a major component of human skin oils. (Wikipedia) De novo biosynthesis of triglycerides is also known as the phosphatidic acid pathway, and it is mainly associated with the liver and adipose tissue. All membrane-localized enzymes are coloured dark green in the image. First, dihydroxyacetone phosphate (or glycerone phosphate) from glycolysis is used by the cytosolic enzyme glycerol-3-phosphate dehydrogenase [NAD(+)] to synthesize sn-glycerol 3-phosphate. Second, the mitochondrial outer membrane enzyme glycerol-3-phosphate acyltransferase esterifies an acyl-group to the sn-1 position of sn-glycerol 3-phosphate to form 1-acyl-sn-glycerol 3-phosphate (lysophosphatidic acid or LPA). The next three steps are localized to the endoplasmic reticulum membrane. The enzyme 1-acyl-sn-glycerol-3-phosphate acyltransferase converts LPA into phosphatidic acid (1,2-diacyl-sn-glycerol 3-phosphate) by esterifying an acyl-group to the sn-2 position of the glycerol backbone. Next, magnesium-dependent phosphatidate phosphatase catalyzes the conversion of phosphatidic acid into diacylglycerol. Last, the enzyme diacylglycerol O-acyltransferase synthesizes triacylglycerol from diacylglycerol and a fatty acyl-CoA.

## Steps
1. NADH + Dihydroxyacetone phosphate + Hydrogen Ion => NAD + Glycerol 3-phosphate; catalyst: Glycerol-3-phosphate dehydrogenase [NAD(+)], cytoplasmic (GPD1)
2. Docosanoyl-CoA + Glycerol 3-phosphate => Coenzyme A + LPA(22:0/0:0); catalyst: Glycerol-3-phosphate acyltransferase 1, mitochondrial (GPAM)
3. Anteisotridecanoyl-CoA + LPA(22:0/0:0) => Coenzyme A + PA(22:0/a-13:0); catalyst: 1-acyl-sn-glycerol-3-phosphate acyltransferase alpha (AGPAT1)
4. PA(22:0/a-13:0) + Water => Phosphate + DG(22:0/a-13:0/0:0); catalyst: Phosphatidate phosphatase LPIN1 (LPIN1)
5. Octanoyl-CoA + DG(22:0/a-13:0/0:0) => Coenzyme A + TG(22:0/a-13:0/8:0); catalyst: Diacylglycerol O-acyltransferase 1 (DGAT1)

## Linked pathways
Glycolysis via Dihydroxyacetone phosphate

## Proteins
Glycerol-3-phosphate acyltransferase 1, mitochondrial (GPAM, Q9HCL2); Glycerol-3-phosphate dehydrogenase [NAD(+)], cytoplasmic (GPD1, P21695); 1-acyl-sn-glycerol-3-phosphate acyltransferase alpha (AGPAT1, Q99943); Diacylglycerol O-acyltransferase 1 (DGAT1, O75907); Phosphatidate phosphatase LPIN1 (LPIN1, Q14693)

## Metabolites
Anteisotridecanoyl-CoA; Coenzyme A; DG(22:0/a-13:0/0:0); Dihydroxyacetone phosphate; Docosanoyl-CoA; Glycerol 3-phosphate; Hydrogen Ion; LPA(22:0/0:0); NAD; NADH; Octanoyl-CoA; PA(22:0/a-13:0); Phosphate; TG(22:0/a-13:0/8:0); Water

## References
PMID 18238778, PMID 21873652, PMID 16214399, PMID 8944226, PMID 24549054, PMID 7772607, PMID 14702039, PMID 17974005

Pathway: De Novo Triacylglycerol Biosynthesis TG(22:0/a-13:0/8:0) (SMP0036345, PW037247)